Pathway: Vitamin B6 metabolism - Burkholderia pseudomallei K96243
KEGG pathway bps00750
Organism: Burkholderia pseudomallei K96243 (Prokaryotes > Bacteria > Betaproteobacteria > Burkholderia)
Projected from a reference pathway through KEGG orthologs, so not all of it need apply to this organism.
Class: Metabolism > Metabolism of cofactors and vitamins

[Pyridoxal phosphate biosynthesis, erythrose-4P => pyridoxal-P (module M00124, partly present)]
(1) D-Erythrose 4-phosphate <=> 4-Phospho-D-erythronate. Reaction R01825. No gene is listed for this step.
(2) 4-Phospho-D-erythronate <=> 2-Oxo-3-hydroxy-4-phosphobutanoate. Reaction R04210. No gene is listed for this step.
(3) 2-Oxo-3-hydroxy-4-phosphobutanoate <=> O-Phospho-4-hydroxy-L-threonine. O-Phospho-4-hydroxy-L-threonine + 2-Oxoglutarate <=> 2-Oxo-3-hydroxy-4-phosphobutanoate + L-Glutamate (R05085, EC 2.6.1.52). Catalysed by phosphoserine aminotransferase: serC (BPSL2519), BPSL2219.
(4) O-Phospho-4-hydroxy-L-threonine => 2-Amino-3-oxo-4-phosphonooxybutyrate. O-Phospho-4-hydroxy-L-threonine + NAD+ <=> 2-Amino-3-oxo-4-phosphonooxybutyrate + NADH + H+ (R05681, EC 1.1.1.262). Catalysed by 4-hydroxythreonine-4-phosphate dehydrogenase: pdxA (BPSL0660).
(5) 2-Amino-3-oxo-4-phosphonooxybutyrate => 3-Amino-2-oxopropyl phosphate. 2-Amino-3-oxo-4-phosphonooxybutyrate <=> 3-Amino-2-oxopropyl phosphate + CO2 (R07406, EC 1.1.1.262). Catalysed by 4-hydroxythreonine-4-phosphate dehydrogenase: pdxA.
(6) 3-Amino-2-oxopropyl phosphate => Pyridoxine phosphate. 3-Amino-2-oxopropyl phosphate + 1-Deoxy-D-xylulose 5-phosphate <=> Pyridoxine phosphate + Orthophosphate + 2 H2O (R05838, EC 2.6.99.2). Catalysed by pyridoxine 5-phosphate synthase: pdxJ (BPSL2426).
(7) Pyridoxine phosphate => Pyridoxal phosphate. Pyridoxine phosphate + Oxygen <=> Hydrogen peroxide + Pyridoxal phosphate (R00278, EC 1.4.3.5). Catalysed by pyridoxamine 5'-phosphate oxidase: pdxH (BPSL0854).

[Further reactions]
O-Phospho-4-hydroxy-L-threonine => 4-Hydroxy-L-threonine. O-Phospho-4-hydroxy-L-threonine + H2O <=> 4-Hydroxy-L-threonine + Orthophosphate (R05086, EC 4.2.3.1). Catalysed by threonine synthase: thrC (BPSL1478).
Pyridoxal => Pyridoxal phosphate. ATP + Pyridoxal <=> ADP + Pyridoxal phosphate (R00174, EC 2.7.1.35). Catalysed by pyridoxine kinase: pdxY (BPSL2402).
Pyridoxine <=> Pyridoxal. Pyridoxine + Oxygen <=> Pyridoxal + Hydrogen peroxide (R01711, EC 1.4.3.5). Catalysed by pyridoxamine 5'-phosphate oxidase: pdxH.
Pyridoxine => Pyridoxine phosphate. ATP + Pyridoxine <=> ADP + Pyridoxine phosphate (R01909, EC 2.7.1.35). Catalysed by pyridoxine kinase: pdxY.
Pyridoxamine phosphate => Pyridoxal phosphate. Pyridoxamine phosphate + H2O + Oxygen <=> Pyridoxal phosphate + Ammonia + Hydrogen peroxide (R00277, EC 1.4.3.5). Catalysed by pyridoxamine 5'-phosphate oxidase: pdxH.
Pyridoxamine <=> Pyridoxal. Pyridoxamine + H2O + Oxygen <=> Pyridoxal + Ammonia + Hydrogen peroxide (R01710, EC 1.4.3.5). Catalysed by pyridoxamine 5'-phosphate oxidase: pdxH.
Pyridoxamine => Pyridoxamine phosphate. ATP + Pyridoxamine <=> ADP + Pyridoxamine phosphate (R02493, EC 2.7.1.35). Catalysed by pyridoxine kinase: pdxY.
